Butanoate metabolism in Streptococcus mutans TCI 243
Subsystem of AGORA2 Streptococcus mutans TCI 243, a genome-scale metabolic model of Streptococcus mutans TCI 243, version 2.01. It holds 5 reactions and 9 genes.

1. acetolactate decarboxylase, EC 4.1.1.5
   (S)-2-Acetolactate + H+ → (R)-Acetoin + CO2  (cytosol)
   Genes: KAO_RS0106520 or budA

2. acetoin dehydrogenase complex, EC 2.3.1.190
   (R)-Acetoin + CoA + NAD+ ⇌ Acetaldehyde + Acetyl-CoA + H+ + NADH  (cytosol)
   Genes: KAO_RS0100575 and KAO_RS0100580 and KAO_RS0100565 and KAO_RS0100570

3. R R butanediol dehydrogenase, EC 1.1.1.4
   R R 2 3 Butanediol + NAD+ ⇌ (R)-Acetoin + H+ + NADH  (cytosol)
   Genes: KAO_RS0105980

4. acyl-CoA dehydrogenase (butanoyl-CoA), EC 1.3.8.1
   crotonoyl-CoA(4-) + H+ + NADH ⇌ Butanoyl-CoA + NAD+  (cytosol)
   Genes: KAO_RS0104250

5. succinate-semialdehyde dehydrogenase (NAD), reversible, EC 1.2.1.16, 1.2.1.24
   H2O + NAD+ + Succinic semialdehyde ⇌ 2 H+ + NADH + Succinate  (cytosol)
   Genes: KAO_RS0109535